One subsystem of AGORA 1.03 Ralstonia sp. 5_7_47FAA, a genome-scale metabolic model of Ralstonia sp. 5_7_47FAA: 166 reactions and 43 genes (part 2 of 2).

92. 10-methyl-3-hydroxy-dodecanoyl-ACP hydro-lyase
   10-methyl-3-hydroxy-dodecanoyl-ACP -> 10-methyl-trans-dodec-2-enoyl-ACP + H2O  (cytosol)
   Genes: 658664.3.peg.3594

93. 10mtddec2eACP[c][e]:nad[c]P+ oxidoreductase (A-specific)
   10-methyl-trans-dodec-2-enoyl-ACP + H+ + NADPH -> 10-methyl-dodecanoyl-ACP + NADP+  (cytosol)
   Genes: 658664.3.peg.429

94. 10-methyl-dodecanoyl-ACPmalonyl-[acyl-carrier-protein] C-acyltransferase (decarboxylating)
   10-methyl-dodecanoyl-ACP + H+ + Malonyl-[acyl-carrier protein] -> 12-methyl-3-oxo-tetra-decanoyl-ACP + acyl carrier protein + CO2  (cytosol)
   Genes: 658664.3.peg.2609 and 658664.3.peg.2613 and 658664.3.peg.532

95. 12-methyl-3-oxo-tetra-decanoyl-ACPNADP+ oxidoreductase
   12-methyl-3-oxo-tetra-decanoyl-ACP + H+ + NADPH <-> 12-methyl-3-hydroxy-tetra-decanoyl-ACP + NADP+  (cytosol)
   Genes: 658664.3.peg.1234 or 658664.3.peg.1348 or 658664.3.peg.2143 or 658664.3.peg.2611 or 658664.3.peg.2861 or 658664.3.peg.3218 or 658664.3.peg.3458 or 658664.3.peg.348 or (658664.3.peg.759 and 658664.3.peg.763)

96. 12-methyl-3-hydroxy-tetra-decanoyl-ACP hydro-lyase
   12-methyl-3-hydroxy-tetra-decanoyl-ACP -> 12-methyl-trans-tetra-dec-2-enoyl-ACP + H2O  (cytosol)
   Genes: 658664.3.peg.3594

97. 12mtmrs2eACP[c][e]:nad[c]P+ oxidoreductase (A-specific)
   12-methyl-trans-tetra-dec-2-enoyl-ACP + H+ + NADPH -> 12-methyl-tetra-decanoyl-ACP + NADP+  (cytosol)
   Genes: 658664.3.peg.429

98. 12-methyl-tetra-decanoyl-ACPmalonyl-[acyl-carrier-protein] C-acyltransferase (decarboxylating)
   12-methyl-tetra-decanoyl-ACP + H+ + Malonyl-[acyl-carrier protein] -> 14-methyl-3-oxo-hexa-decanoyl-ACP + acyl carrier protein + CO2  (cytosol)
   Genes: 658664.3.peg.2609 and 658664.3.peg.2613 and 658664.3.peg.532

99. 14-methyl-3-oxo-hexa-decanoyl-ACPNADP+ oxidoreductase
   14-methyl-3-oxo-hexa-decanoyl-ACP + H+ + NADPH <-> 14-methyl-3-hydroxy-hexa-decanoyl-ACP + NADP+  (cytosol)
   Genes: 658664.3.peg.1234 or 658664.3.peg.1348 or 658664.3.peg.2143 or 658664.3.peg.2611 or 658664.3.peg.2861 or 658664.3.peg.3218 or 658664.3.peg.3458 or 658664.3.peg.348 or (658664.3.peg.759 and 658664.3.peg.763)

100. 14-methyl-3-hydroxy-hexa-decanoyl-ACP hydro-lyase
   14-methyl-3-hydroxy-hexa-decanoyl-ACP -> 14-methyl-trans-hexa-dec-2-enoyl-ACP + H2O  (cytosol)
   Genes: 658664.3.peg.3594

101. 14mtpalm2eACP[c][e]:nad[c]P+ oxidoreductase (A-specific)
   14-methyl-trans-hexa-dec-2-enoyl-ACP + H+ + NADPH -> 14-methyl-hexa-decanoyl-ACP + NADP+  (cytosol)
   Genes: 658664.3.peg.429

102. 14-methyl-trans-hexa-dec-2-enoyl-ACPNAD+ oxidoreductase (A-specific)
   14-methyl-trans-hexa-dec-2-enoyl-ACP + H+ + NADH -> 14-methyl-hexa-decanoyl-ACP + NAD+  (cytosol)
   Genes: 658664.3.peg.2705

103. 12-methyl-trans-tetra-dec-2-enoyl-ACPNAD+ oxidoreductase (A-specific)
   12-methyl-trans-tetra-dec-2-enoyl-ACP + H+ + NADH -> 12-methyl-tetra-decanoyl-ACP + NAD+  (cytosol)
   Genes: 658664.3.peg.2705

104. 10-methyl-trans-dodec-2-enoyl-ACPNAD+ oxidoreductase (A-specific)
   10-methyl-trans-dodec-2-enoyl-ACP + H+ + NADH -> 10-methyl-dodecanoyl-ACP + NAD+  (cytosol)
   Genes: 658664.3.peg.2705

105. 8-methyl-trans-dec-2-enoyl-ACPNAD+ oxidoreductase (A-specific)
   8-methyl-trans-dec-2-enoyl-ACP + H+ + NADH -> 8-methyl-decanoyl-ACP + NAD+  (cytosol)
   Genes: 658664.3.peg.2705

106. 6-methyl-trans-oct-2-enoyl-ACPNAD+ oxidoreductase (A-specific)
   6-methyl-trans-oct-2-enoyl-ACP + H+ + NADH -> 6-methyl-octanoyl-ACP + NAD+  (cytosol)
   Genes: 658664.3.peg.2705

107. 4-methyl-trans-hex-2-enoyl-ACPNAD+ oxidoreductase (A-specific)
   4-methyl-trans-hex-2-enoyl-ACP + H+ + NADH -> 4-methyl-hexanoyl-ACP + NAD+  (cytosol)
   Genes: 658664.3.peg.2705

108. 3-hydroxyacyl-CoA dehydratase (3-hydroxyisobutyryl-CoA), EC 4.2.1.17
   2-Methylprop-2-enoyl-CoA + H2O -> (S)-3-Hydroxyisobutyryl-CoA  (cytosol)
   Genes: 658664.3.peg.138 or (658664.3.peg.1415 and 658664.3.peg.1418) or 658664.3.peg.1614 or 658664.3.peg.1672 or 658664.3.peg.207 or 658664.3.peg.3356 or 658664.3.peg.3454 or 658664.3.peg.3721 or 658664.3.peg.4485 or 658664.3.peg.46 or 658664.3.peg.4930 or 658664.3.peg.543 or 658664.3.peg.722

109. 2-Methylprop-2-enoyl-CoA (2-Methylbut-2-enoyl-CoA)
   2-methylcrotonoyl-CoA(4-) + H2O <-> (2S,3S)-3-hydroxy-2-methylbutanoyl-CoA(4-)  (cytosol)
   Genes: 658664.3.peg.138 or (658664.3.peg.1415 and 658664.3.peg.1418) or 658664.3.peg.1614 or 658664.3.peg.1672 or 658664.3.peg.207 or 658664.3.peg.302 or 658664.3.peg.3356 or 658664.3.peg.3454 or 658664.3.peg.3721 or 658664.3.peg.4485 or 658664.3.peg.4930 or 658664.3.peg.543 or 658664.3.peg.722

110. 3-hydroxyacyl-CoA dehydrogenase (2-Methylacetoacetyl-CoA), EC 1.1.1.178, 1.1.1.35
   (2S,3S)-3-hydroxy-2-methylbutanoyl-CoA(4-) + NAD+ <-> 2-methylacetoacetyl-CoA(4-) + H+ + NADH  (cytosol)
   Genes: (658664.3.peg.1418 and 658664.3.peg.302) or 658664.3.peg.302 or (658664.3.peg.302 and 658664.3.peg.3357) or (658664.3.peg.302 and 658664.3.peg.3454) or (658664.3.peg.302 and 658664.3.peg.4930)

111. fatty-acid--CoA ligase (tetradecanoate)
   ATP + CoA + tetradecanoate (n-C14:0) <-> AMP + Diphosphate + Tetradecanoyl-CoA (n-C14:0CoA)  (cytosol)
   Genes: 658664.3.peg.1351 or 658664.3.peg.1452 or 658664.3.peg.1665 or 658664.3.peg.1853 or 658664.3.peg.2346 or 658664.3.peg.3186 or 658664.3.peg.3912 or 658664.3.peg.43 or 658664.3.peg.4496 or 658664.3.peg.705

112. fatty-acid--CoA ligase (hexadecanoate), EC 6.2.1.3
   ATP + CoA + Hexadecanoate (n-C16:0) <-> AMP + Palmitoyl-CoA (n-C16:0CoA) + Diphosphate  (cytosol)
   Genes: 658664.3.peg.1351 or 658664.3.peg.1452 or 658664.3.peg.1665 or 658664.3.peg.1853 or 658664.3.peg.2346 or 658664.3.peg.3186 or 658664.3.peg.3912 or 658664.3.peg.43 or 658664.3.peg.4496 or 658664.3.peg.705

113. Fatty-Acid- Coenzyme A Ligase (Hexadecenoate)
   ATP + CoA + Hexadecenoate (n-C16:1) <-> AMP + Hexadecenoyl-CoA (n-C16:1CoA) + Diphosphate  (cytosol)
   Genes: 658664.3.peg.1351 or 658664.3.peg.1452 or 658664.3.peg.1665 or 658664.3.peg.1853 or 658664.3.peg.2346 or 658664.3.peg.3186 or 658664.3.peg.3912 or 658664.3.peg.43 or 658664.3.peg.4496 or 658664.3.peg.705

114. fatty-acid--CoA ligase (octadecanoate), EC 6.2.1.3
   ATP + CoA + octadecanoate (n-C18:0) <-> AMP + Diphosphate + Stearoyl-CoA (n-C18:0CoA)  (cytosol)
   Genes: 658664.3.peg.1351 or 658664.3.peg.1452 or 658664.3.peg.1665 or 658664.3.peg.1853 or 658664.3.peg.2346 or 658664.3.peg.3186 or 658664.3.peg.3912 or 658664.3.peg.43 or 658664.3.peg.4496 or 658664.3.peg.705

115. fatty-acid--CoA ligase (octadecenoate)
   ATP + CoA + octadecenoate (n-C18:1) <-> AMP + Octadecenoyl-CoA (n-C18:1CoA) + Diphosphate  (cytosol)
   Genes: 658664.3.peg.1351 or 658664.3.peg.1452 or 658664.3.peg.1665 or 658664.3.peg.1853 or 658664.3.peg.2346 or 658664.3.peg.3186 or 658664.3.peg.3912 or 658664.3.peg.43 or 658664.3.peg.4496 or 658664.3.peg.705

116. fatty-acid--CoA ligase (ANTEISO15)
   ATP + CoA + Fatty acid (Anteiso-C15:0) <-> fa4coa,Anteiso-C15:0 CoA Anteisopentadecanoyl-CoA + AMP + Diphosphate  (cytosol)
   Genes: 658664.3.peg.1351 or 658664.3.peg.1452 or 658664.3.peg.1665 or 658664.3.peg.1853 or 658664.3.peg.2346 or 658664.3.peg.3186 or 658664.3.peg.3912 or 658664.3.peg.43 or 658664.3.peg.4496 or 658664.3.peg.705

117. fatty-acid--CoA ligase (ANTEISO17)
   ATP + CoA + Fatty acid (Anteiso-C17:0) <-> fa12coa,Anteiso-C17:0 CoA Anteisoheptadecanoyl-CoA + AMP + Diphosphate  (cytosol)
   Genes: 658664.3.peg.1351 or 658664.3.peg.1452 or 658664.3.peg.1665 or 658664.3.peg.1853 or 658664.3.peg.2346 or 658664.3.peg.3186 or 658664.3.peg.3912 or 658664.3.peg.43 or 658664.3.peg.4496 or 658664.3.peg.705

118. fatty-acid--CoA ligase (ISO14)
   ATP + CoA + Fatty acid (Iso-C14:0) <-> AMP + fa1coa,Iso-C14:0 CoA Isotetradecanoyl-CoA + Diphosphate  (cytosol)
   Genes: 658664.3.peg.1351 or 658664.3.peg.1452 or 658664.3.peg.1665 or 658664.3.peg.1853 or 658664.3.peg.2346 or 658664.3.peg.3186 or 658664.3.peg.3912 or 658664.3.peg.43 or 658664.3.peg.4496 or 658664.3.peg.705

119. fatty-acid--CoA ligase (ISO15)
   ATP + CoA + Fatty acid (Iso-C15:0) <-> AMP + fa3coa,Iso-C15:0 CoA Isopentadecanoyl-CoA + Diphosphate  (cytosol)
   Genes: 658664.3.peg.1351 or 658664.3.peg.1452 or 658664.3.peg.1665 or 658664.3.peg.1853 or 658664.3.peg.2346 or 658664.3.peg.3186 or 658664.3.peg.3912 or 658664.3.peg.43 or 658664.3.peg.4496 or 658664.3.peg.705

120. fatty-acid--CoA ligase (ISO16)
   ATP + CoA + Fatty acid (iso-C16:0) <-> AMP + fa6coa,Iso-C16:0 CoA Isohexadecanoyl-CoA + Diphosphate  (cytosol)
   Genes: 658664.3.peg.1351 or 658664.3.peg.1452 or 658664.3.peg.1665 or 658664.3.peg.1853 or 658664.3.peg.2346 or 658664.3.peg.3186 or 658664.3.peg.3912 or 658664.3.peg.43 or 658664.3.peg.4496 or 658664.3.peg.705

121. fatty-acid--CoA ligase (ISO17)
   ATP + CoA + Fatty acid (Iso-C17:0) <-> AMP + fa11coa, Iso-C17:0 CoA Isoheptadecanoyl-CoA + Diphosphate  (cytosol)
   Genes: 658664.3.peg.1351 or 658664.3.peg.1452 or 658664.3.peg.1665 or 658664.3.peg.1853 or 658664.3.peg.2346 or 658664.3.peg.3186 or 658664.3.peg.3912 or 658664.3.peg.43 or 658664.3.peg.4496 or 658664.3.peg.705

122. 3-hydroxyacyl-CoA dehydrogenase (acetoacetyl-CoA), EC 1.1.1.35
   Acetoacetyl-CoA + H+ + NADH <-> (S)-3-hydroxybutanoyl-CoA(4-) + NAD+  (cytosol)
   Genes: (658664.3.peg.1418 and 658664.3.peg.302) or 658664.3.peg.302 or (658664.3.peg.302 and 658664.3.peg.3357) or (658664.3.peg.302 and 658664.3.peg.3454) or (658664.3.peg.302 and 658664.3.peg.4930)

123. 3-hydroxyacyl-CoA dehydratase (3-hydroxybutanoyl-CoA), EC 4.2.1.150, 4.2.1.17, 4.2.1.55
   (S)-3-hydroxybutanoyl-CoA(4-) <-> crotonoyl-CoA(4-) + H2O  (cytosol)
   Genes: 658664.3.peg.138 or (658664.3.peg.1415 and 658664.3.peg.1418) or 658664.3.peg.1614 or 658664.3.peg.1672 or 658664.3.peg.207 or 658664.3.peg.3356 or 658664.3.peg.3454 or 658664.3.peg.3721 or 658664.3.peg.4485 or 658664.3.peg.4930 or 658664.3.peg.543 or 658664.3.peg.722

124. 3-hydroxyacyl-CoA dehydrogenase (3-oxohexanoyl-CoA), EC 1.1.1.211, 1.1.1.35
   3-Oxohexanoyl-CoA + H+ + NADH <-> (S)-3-Hydroxyhexanoyl-CoA + NAD+  (cytosol)
   Genes: (658664.3.peg.1418 and 658664.3.peg.302) or 658664.3.peg.302 or (658664.3.peg.302 and 658664.3.peg.3357) or (658664.3.peg.302 and 658664.3.peg.3454) or (658664.3.peg.302 and 658664.3.peg.4930)

125. 3-hydroxyacyl-CoA dehydratase (3-hydroxyhexanoyl-CoA), EC 4.2.1.17, 4.2.1.74
   (S)-3-Hydroxyhexanoyl-CoA <-> H2O + trans-Hex-2-enoyl-CoA  (cytosol)
   Genes: 658664.3.peg.138 or (658664.3.peg.1415 and 658664.3.peg.1418) or 658664.3.peg.1614 or 658664.3.peg.1672 or 658664.3.peg.207 or 658664.3.peg.3356 or 658664.3.peg.3454 or 658664.3.peg.3721 or 658664.3.peg.4485 or 658664.3.peg.4930 or 658664.3.peg.543 or 658664.3.peg.722

126. 3-hydroxyacyl-CoA dehydrogenase (3-oxooctanoyl-CoA), EC 1.1.1.211, 1.1.1.35
   3-Oxooctanoyl-CoA + H+ + NADH <-> (S)-3-Hydroxyoctanoyl-CoA + NAD+  (cytosol)
   Genes: (658664.3.peg.1418 and 658664.3.peg.302) or 658664.3.peg.302 or (658664.3.peg.302 and 658664.3.peg.3357) or (658664.3.peg.302 and 658664.3.peg.3454) or (658664.3.peg.302 and 658664.3.peg.4930)

127. 3-hydroxyacyl-CoA dehydratase (3-hydroxyoctanoyl-CoA), EC 4.2.1.17, 4.2.1.74
   (S)-3-Hydroxyoctanoyl-CoA <-> H2O + trans-Oct-2-enoyl-CoA  (cytosol)
   Genes: 658664.3.peg.138 or (658664.3.peg.1415 and 658664.3.peg.1418) or 658664.3.peg.1614 or 658664.3.peg.1672 or 658664.3.peg.207 or 658664.3.peg.3356 or 658664.3.peg.3454 or 658664.3.peg.3721 or 658664.3.peg.4485 or 658664.3.peg.4930 or 658664.3.peg.543 or 658664.3.peg.722

128. acyl-CoA dehydrogenase (octanoyl-CoA), reversed
   H+ + NADH + trans-Oct-2-enoyl-CoA -> NAD+ + Octanoyl-CoA (n-C8:0CoA)  (cytosol)
   Genes: 658664.3.peg.304

129. 3-hydroxyacyl-CoA dehydrogenase (3-oxodecanoyl-CoA), EC 1.1.1.211, 1.1.1.35
   3-Oxodecanoyl-CoA + H+ + NADH <-> (S)-3-Hydroxydecanoyl-CoA + NAD+  (cytosol)
   Genes: (658664.3.peg.1418 and 658664.3.peg.302) or 658664.3.peg.302 or (658664.3.peg.302 and 658664.3.peg.3357) or (658664.3.peg.302 and 658664.3.peg.3454) or (658664.3.peg.302 and 658664.3.peg.4930)

130. 3-hydroxyacyl-CoA dehydratase (3-hydroxydecanoyl-CoA), EC 4.2.1.17, 4.2.1.74
   (S)-3-Hydroxydecanoyl-CoA <-> trans-Dec-2-enoyl-CoA + H2O  (cytosol)
   Genes: 658664.3.peg.138 or (658664.3.peg.1415 and 658664.3.peg.1418) or 658664.3.peg.1614 or 658664.3.peg.1672 or 658664.3.peg.207 or 658664.3.peg.3356 or 658664.3.peg.3454 or 658664.3.peg.3721 or 658664.3.peg.4485 or 658664.3.peg.4930 or 658664.3.peg.543 or 658664.3.peg.722

131. acyl-CoA dehydrogenase (decanoyl-CoA), reversed
   trans-Dec-2-enoyl-CoA + H+ + NADH -> Decanoyl-CoA (n-C10:0CoA) + NAD+  (cytosol)
   Genes: 658664.3.peg.304

132. 3-hydroxyacyl-CoA dehydrogenase (3-oxododecanoyl-CoA), EC 1.1.1.211, 1.1.1.35
   3-Oxododecanoyl-CoA + H+ + NADH <-> (S)-3-Hydroxydodecanoyl-CoA + NAD+  (cytosol)
   Genes: (658664.3.peg.1418 and 658664.3.peg.302) or 658664.3.peg.302 or (658664.3.peg.302 and 658664.3.peg.3357) or (658664.3.peg.302 and 658664.3.peg.3454) or (658664.3.peg.302 and 658664.3.peg.4930)

133. 3-hydroxyacyl-CoA dehydratase (3-hydroxydodecanoyl-CoA), EC 4.2.1.17, 4.2.1.74
   (S)-3-Hydroxydodecanoyl-CoA <-> trans-Dodec-2-enoyl-CoA + H2O  (cytosol)
   Genes: 658664.3.peg.138 or (658664.3.peg.1415 and 658664.3.peg.1418) or 658664.3.peg.1614 or 658664.3.peg.1672 or 658664.3.peg.207 or 658664.3.peg.3356 or 658664.3.peg.3454 or 658664.3.peg.3721 or 658664.3.peg.4485 or 658664.3.peg.4930 or 658664.3.peg.543 or 658664.3.peg.722

134. acyl-CoA dehydrogenase (dodecanoyl-CoA), reversed
   trans-Dodec-2-enoyl-CoA + H+ + NADH -> Dodecanoyl-CoA (n-C12:0CoA) + NAD+  (cytosol)
   Genes: 658664.3.peg.304

135. 3-hydroxyacyl-CoA dehydrogenase (3-oxotetradecanoyl-CoA), EC 1.1.1.211, 1.1.1.35
   3-Oxotetradecanoyl-CoA + H+ + NADH <-> (S)-3-Hydroxytetradecanoyl-CoA + NAD+  (cytosol)
   Genes: (658664.3.peg.1418 and 658664.3.peg.302) or 658664.3.peg.302 or (658664.3.peg.302 and 658664.3.peg.3357) or (658664.3.peg.302 and 658664.3.peg.3454) or (658664.3.peg.302 and 658664.3.peg.4930)

136. 3-hydroxyacyl-CoA dehydratase (3-hydroxytetradecanoyl-CoA), EC 4.2.1.17, 4.2.1.74
   (S)-3-Hydroxytetradecanoyl-CoA <-> H2O + trans-Tetradec-2-enoyl-CoA  (cytosol)
   Genes: 658664.3.peg.138 or (658664.3.peg.1415 and 658664.3.peg.1418) or 658664.3.peg.1614 or 658664.3.peg.1672 or 658664.3.peg.207 or 658664.3.peg.3356 or 658664.3.peg.3454 or 658664.3.peg.3721 or 658664.3.peg.4485 or 658664.3.peg.4930 or 658664.3.peg.543 or 658664.3.peg.722

137. acyl-CoA dehydrogenase (tetradecanoyl-CoA), reversed
   H+ + NADH + trans-Tetradec-2-enoyl-CoA -> NAD+ + Tetradecanoyl-CoA (n-C14:0CoA)  (cytosol)
   Genes: 658664.3.peg.304

138. 3-hydroxyacyl-CoA dehydrogenase (3-oxohexadecanoyl-CoA), EC 1.1.1.211, 1.1.1.35
   3-oxopalmitoyl-CoA(4-) + H+ + NADH <-> (S)-3-Hydroxyhexadecanoyl-CoA + NAD+  (cytosol)
   Genes: (658664.3.peg.1418 and 658664.3.peg.302) or 658664.3.peg.302 or (658664.3.peg.302 and 658664.3.peg.3357) or (658664.3.peg.302 and 658664.3.peg.3454) or (658664.3.peg.302 and 658664.3.peg.4930)

139. 3-hydroxyacyl-CoA dehydratase (3-hydroxyhexadecanoyl-CoA), EC 4.2.1.17, 4.2.1.74
   (S)-3-Hydroxyhexadecanoyl-CoA <-> H2O + trans-Hexadec-2-enoyl-CoA  (cytosol)
   Genes: 658664.3.peg.138 or (658664.3.peg.1415 and 658664.3.peg.1418) or 658664.3.peg.1614 or 658664.3.peg.1672 or 658664.3.peg.207 or 658664.3.peg.3356 or 658664.3.peg.3454 or 658664.3.peg.3721 or 658664.3.peg.4485 or 658664.3.peg.4930 or 658664.3.peg.543 or 658664.3.peg.722

140. acyl-CoA dehydrogenase (hexadecanoyl-CoA), irreversible
   H+ + trans-Hexadec-2-enoyl-CoA + NADH -> NAD+ + Palmitoyl-CoA (n-C16:0CoA)  (cytosol)
   Genes: 658664.3.peg.304

141. 3-hydroxyadipyl-CoA dehydrogenase (NADH), EC 1.1.1.157, 1.1.1.35
   (3S)-3-Hydroxyadipyl-CoA + NAD+ -> H+ + NADH + 3-Oxoadipyl-CoA  (cytosol)
   Genes: (658664.3.peg.1418 and 658664.3.peg.302) or 658664.3.peg.302 or (658664.3.peg.302 and 658664.3.peg.3357) or (658664.3.peg.302 and 658664.3.peg.3454) or (658664.3.peg.302 and 658664.3.peg.4930)

142. beta-ketoacyl-ACP synthase, EC 2.3.1.-, 2.3.1.179, 2.3.1.180
   Acetyl-ACP + H+ + Malonyl-[acyl-carrier protein] -> acyl carrier protein + Acetoacetyl-ACP + CO2  (cytosol)
   Genes: 658664.3.peg.2609 and 658664.3.peg.2613 and 658664.3.peg.532

143. 3-oxoacyl-[acyl-carrier-protein] reductase (n-C4:0), EC 1.1.1.100
   Acetoacetyl-ACP + H+ + NADPH <-> (3R)-3-Hydroxyacyl-[acyl-carrier protein] + NADP+  (cytosol)
   Genes: 658664.3.peg.1234 or 658664.3.peg.1348 or 658664.3.peg.2143 or 658664.3.peg.2611 or 658664.3.peg.2861 or 658664.3.peg.3218 or 658664.3.peg.3458 or 658664.3.peg.348 or (658664.3.peg.759 and 658664.3.peg.763)

144. 3-hydroxyacyl-[acyl-carrier-protein] dehydratase (n-C4:0), EC 4.2.1.58
   (3R)-3-Hydroxyacyl-[acyl-carrier protein] -> But-2-enoyl-[acyl-carrier protein] + H2O  (cytosol)
   Genes: 658664.3.peg.3594

145. enoyl-[acyl-carrier-protein] reductase (NADH) (n-C4:0), EC 2.3.1.-
   But-2-enoyl-[acyl-carrier protein] + H+ + NADH -> Butyryl-ACP (n-C4:0ACP) + NAD+  (cytosol)
   Genes: 658664.3.peg.2705

146. 3-oxoacyl-[acyl-carrier-protein] synthase (n-C6:0), EC 2.3.1.86
   Butyryl-ACP (n-C4:0ACP) + H+ + Malonyl-[acyl-carrier protein] -> 3-Oxohexanoyl-[acyl-carrier protein] + acyl carrier protein + CO2  (cytosol)
   Genes: 658664.3.peg.2609 and 658664.3.peg.2613 and 658664.3.peg.532

147. 3-oxoacyl-[acyl-carrier-protein] reductase (n-C6:0), EC 1.1.1.100, 2.3.1.-, 2.3.1.85
   3-Oxohexanoyl-[acyl-carrier protein] + H+ + NADPH <-> (R)-3-Hydroxyhexanoyl-[acyl-carrier protein] + NADP+  (cytosol)
   Genes: 658664.3.peg.1234 or 658664.3.peg.1348 or 658664.3.peg.2143 or 658664.3.peg.2611 or 658664.3.peg.2861 or 658664.3.peg.3218 or 658664.3.peg.3458 or 658664.3.peg.348 or (658664.3.peg.759 and 658664.3.peg.763)

148. 3-hydroxyacyl-[acyl-carrier-protein] dehydratase (n-C6:0), EC 2.3.1.-, 2.3.1.85, 2.3.1.86
   (R)-3-Hydroxyhexanoyl-[acyl-carrier protein] -> H2O + trans-Hex-2-enoyl-[acyl-carrier protein]  (cytosol)
   Genes: 658664.3.peg.3594

149. enoyl-[acyl-carrier-protein] reductase (NADH) (n-C6:0), EC 2.3.1.-
   H+ + NADH + trans-Hex-2-enoyl-[acyl-carrier protein] -> Hexanoyl-ACP (n-C6:0ACP) + NAD+  (cytosol)
   Genes: 658664.3.peg.2705

150. 3-oxoacyl-[acyl-carrier-protein] synthase (n-C8:0), EC 2.3.1.86
   H+ + Hexanoyl-ACP (n-C6:0ACP) + Malonyl-[acyl-carrier protein] -> 3-Oxooctanoyl-[acyl-carrier protein] + acyl carrier protein + CO2  (cytosol)
   Genes: 658664.3.peg.2609 and 658664.3.peg.2613 and 658664.3.peg.532

151. 3-oxoacyl-[acyl-carrier-protein] reductase (n-C8:0), EC 1.1.1.100, 2.3.1.-, 2.3.1.85
   3-Oxooctanoyl-[acyl-carrier protein] + H+ + NADPH <-> (R)-3-Hydroxyoctanoyl-[acyl-carrier protein] + NADP+  (cytosol)
   Genes: 658664.3.peg.1234 or 658664.3.peg.1348 or 658664.3.peg.2143 or 658664.3.peg.2611 or 658664.3.peg.2861 or 658664.3.peg.3218 or 658664.3.peg.3458 or 658664.3.peg.348 or (658664.3.peg.759 and 658664.3.peg.763)

152. 3-hydroxyacyl-[acyl-carrier-protein] dehydratase (n-C8:0), EC 2.3.1.-, 2.3.1.85, 2.3.1.86
   (R)-3-Hydroxyoctanoyl-[acyl-carrier protein] -> H2O + trans-Oct-2-enoyl-[acyl-carrier protein]  (cytosol)
   Genes: 658664.3.peg.3594

153. enoyl-[acyl-carrier-protein] reductase (NADH) (n-C8:0), EC 2.3.1.-
   H+ + NADH + trans-Oct-2-enoyl-[acyl-carrier protein] -> NAD+ + Octanoyl-ACP (n-C8:0ACP)  (cytosol)
   Genes: 658664.3.peg.2705

154. 3-oxoacyl-[acyl-carrier-protein] synthase (n-C10:0), EC 2.3.1.86
   H+ + Malonyl-[acyl-carrier protein] + Octanoyl-ACP (n-C8:0ACP) -> 3-Oxodecanoyl-[acyl-carrier protein] + acyl carrier protein + CO2  (cytosol)
   Genes: 658664.3.peg.2609 and 658664.3.peg.2613 and 658664.3.peg.532

155. 3-oxoacyl-[acyl-carrier-protein] reductase (n-C10:0), EC 1.1.1.100, 2.3.1.-, 2.3.1.85
   3-Oxodecanoyl-[acyl-carrier protein] + H+ + NADPH <-> (R)-3-Hydroxydecanoyl-[acyl-carrier protein] + NADP+  (cytosol)
   Genes: 658664.3.peg.1234 or 658664.3.peg.1348 or 658664.3.peg.2143 or 658664.3.peg.2611 or 658664.3.peg.2861 or 658664.3.peg.3218 or 658664.3.peg.3458 or 658664.3.peg.348 or (658664.3.peg.759 and 658664.3.peg.763)

156. 3-hydroxyacyl-[acyl-carrier-protein] dehydratase (n-C10:0), EC 2.3.1.-, 2.3.1.85, 2.3.1.86
   (R)-3-Hydroxydecanoyl-[acyl-carrier protein] -> H2O + trans-Dec-2-enoyl-[acyl-carrier protein]  (cytosol)
   Genes: 658664.3.peg.3594

157. enoyl-[acyl-carrier-protein] reductase (NADH) (n-C10:0), EC 2.3.1.-
   H+ + NADH + trans-Dec-2-enoyl-[acyl-carrier protein] -> Decanoyl-ACP (n-C10:0ACP) + NAD+  (cytosol)
   Genes: 658664.3.peg.2705

158. 3-oxoacyl-[acyl-carrier-protein] synthase (n-C12:0), EC 2.3.1.86
   Decanoyl-ACP (n-C10:0ACP) + H+ + Malonyl-[acyl-carrier protein] -> 3-Oxododecanoyl-[acyl-carrier protein] + acyl carrier protein + CO2  (cytosol)
   Genes: 658664.3.peg.2609 and 658664.3.peg.2613 and 658664.3.peg.532

159. 3-oxoacyl-[acyl-carrier-protein] reductase (n-C12:0), EC 1.1.1.100, 2.3.1.-, 2.3.1.85
   3-Oxododecanoyl-[acyl-carrier protein] + H+ + NADPH <-> (R)-3-Hydroxydodecanoyl-[acyl-carrier protein] + NADP+  (cytosol)
   Genes: 658664.3.peg.1234 or 658664.3.peg.1348 or 658664.3.peg.2143 or 658664.3.peg.2611 or 658664.3.peg.2861 or 658664.3.peg.3218 or 658664.3.peg.3458 or 658664.3.peg.348 or (658664.3.peg.759 and 658664.3.peg.763)

160. 3-hydroxyacyl-[acyl-carrier-protein] dehydratase (n-C12:0), EC 2.3.1.-, 2.3.1.85, 2.3.1.86
   (R)-3-Hydroxydodecanoyl-[acyl-carrier protein] -> H2O + trans-Dodec-2-enoyl-[acyl-carrier protein]  (cytosol)
   Genes: 658664.3.peg.3594

161. enoyl-[acyl-carrier-protein] reductase (NADH) (n-C12:0), EC 2.3.1.-
   H+ + NADH + trans-Dodec-2-enoyl-[acyl-carrier protein] -> Dodecanoyl-ACP (n-C12:0ACP) + NAD+  (cytosol)
   Genes: 658664.3.peg.2705

162. enoyl-[acyl-carrier-protein] reductase (NADPH) (n-C12:0), EC 2.3.1.86
   H+ + NADPH + trans-Dodec-2-enoyl-[acyl-carrier protein] -> Dodecanoyl-ACP (n-C12:0ACP) + NADP+  (cytosol)
   Genes: 658664.3.peg.429

163. enoyl-[acyl-carrier-protein] reductase (NADPH) (n-C10:0), EC 2.3.1.86
   H+ + NADPH + trans-Dec-2-enoyl-[acyl-carrier protein] -> Decanoyl-ACP (n-C10:0ACP) + NADP+  (cytosol)
   Genes: 658664.3.peg.429

164. enoyl-[acyl-carrier-protein] reductase (NADPH) (n-C8:0), EC 2.3.1.86
   H+ + NADPH + trans-Oct-2-enoyl-[acyl-carrier protein] -> NADP+ + Octanoyl-ACP (n-C8:0ACP)  (cytosol)
   Genes: 658664.3.peg.429

165. enoyl-[acyl-carrier-protein] reductase (NADPH) (n-C6:0), EC 2.3.1.86
   H+ + NADPH + trans-Hex-2-enoyl-[acyl-carrier protein] -> Hexanoyl-ACP (n-C6:0ACP) + NADP+  (cytosol)
   Genes: 658664.3.peg.429

166. enoyl-[acyl-carrier-protein] reductase (NADPH) (n-C4:0), EC 2.3.1.86
   But-2-enoyl-[acyl-carrier protein] + H+ + NADPH -> Butyryl-ACP (n-C4:0ACP) + NADP+  (cytosol)
   Genes: 658664.3.peg.429

Subsystem: Fatty acid synthesis